Gut microbiome atlas model msp_0202: Fatty acid biosynthesis
Organism: [Acinetobacter] sp. N54.MGS-139 / Proteobacteria bacterium CAG:139 (metagenomic species pangenome msp_0202)
41 reactions.
The model file names no subsystems; reactions are grouped by the subsystem or pathway that their identifiers have in BiGG, VMH, KEGG or MetaCyc, so a group may be only a fragment of its pathway.

- ATP + Acetyl-CoA + H2CO3 <-> ADP + Phosphate + H+ + Malonyl-CoA in the cytosol. Acetyl-CoA:carbon-dioxide ligase (ADP-forming) (EC 6.4.1.2), no gene assigned.
- Malonyl-CoA + ACP <-> CoA + Malonyl-acyl-carrierprotein- in the cytosol. malonyl-ACP:[acyl-carrier-protein] transferase (EC 2.3.1.0, 2.3.1.39, 2.3.1.85, 2.3.1.86), no gene assigned.
- H+ + Octanoyl-ACP + Malonyl-acyl-carrierprotein- -> CO2 + 3-oxodecanoyl-acp + ACP in the cytosol. Octanoyl-[acyl-carrier protein]:malonyl-[acyl-carrier-protein] (EC 2.3.1.41, 2.3.1.85, 2.3.1.86, 2.3.1.179, 2.3.1.180), no gene assigned.
- NADPH + H+ + 3-oxodecanoyl-acp -> NADP + (R)-3-Hydroxydecanoyl-[acyl-carrier protein] in the cytosol. (3R)-3-Hydroxydecanoyl-[acyl-carrier-protein]:NADP+ oxidoreductase (EC 1.1.1.100, 2.3.1.85, 2.3.1.86), no gene assigned.
- (R)-3-Hydroxydecanoyl-[acyl-carrier protein] <-> H2O + (2E)-Decenoyl-[acp] in the cytosol. (3R)-3-Hydroxybutanoyl-[acyl-carrier-protein] hydro-lyase (EC 2.3.1.85, 2.3.1.86, 4.2.1.58, 4.2.1.60, 4.2.1.61), no gene assigned.
- NADH + H+ + (2E)-Decenoyl-[acp] -> NAD + Decanoyl-ACP in the cytosol. Decanoyl-[acyl-carrier protein]:malonyl-CoA (EC 1.3.1.9, 2.3.1.86), no gene assigned.
- H+ + Decanoyl-ACP + Malonyl-acyl-carrierprotein- -> CO2 + 3-oxododecanoyl-acp + ACP in the cytosol. Decanoyl-[acyl-carrier protein]:malonyl-[acyl-carrier-protein] (EC 2.3.1.41, 2.3.1.85, 2.3.1.86, 2.3.1.179, 2.3.1.180), no gene assigned.
- NADPH + H+ + 3-oxododecanoyl-acp -> NADP + D-3-Hydroxydodecanoyl-[acp] in the cytosol. (3R)-3-Hydroxydodecanoyl-[acyl-carrier-protein]:NADP+ oxidoreductase (EC 1.1.1.100, 2.3.1.85, 2.3.1.86), no gene assigned.
- D-3-Hydroxydodecanoyl-[acp] <-> H2O + (2E)-Dodecenoyl-[acp] in the cytosol. (3R)-3-Hydroxybutanoyl-[acyl-carrier-protein] hydro-lyase (EC 2.3.1.85, 2.3.1.86, 4.2.1.58, 4.2.1.60, 4.2.1.61), no gene assigned.
- NADH + H+ + (2E)-Dodecenoyl-[acp] -> NAD + Dodecanoyl-ACP in the cytosol. Dodecanoyl-[acyl-carrier protein]:malonyl-CoA (EC 1.3.1.9, 2.3.1.86), no gene assigned.
- H+ + Dodecanoyl-ACP + Malonyl-acyl-carrierprotein- -> CO2 + 3-oxotetradecanoyl-acp + ACP in the cytosol. dodecanoyl-[acyl-carrier-protein]:malonyl-[acyl-carrier-protein] (EC 2.3.1.41, 2.3.1.85, 2.3.1.86, 2.3.1.179, 2.3.1.180), no gene assigned.
- NADPH + H+ + 3-oxotetradecanoyl-acp -> NADP + HMA in the cytosol. (3R)-3-Hydroxytetradecanoyl-[acyl-carrier-protein]:NADP+ (EC 1.1.1.100, 2.3.1.85, 2.3.1.86), no gene assigned.
- HMA <-> H2O + (2E)-Tetradecenoyl-[acp] in the cytosol. (3R)-3-Hydroxypalmitoyl-[acyl-carrier-protein] hydro-lyase (EC 2.3.1.85, 2.3.1.86, 4.2.1.61), no gene assigned.
- NADH + H+ + (2E)-Tetradecenoyl-[acp] -> NAD + Myristoyl-ACP in the cytosol. Tetradecanoyl-[acyl-carrier protein]:malonyl-CoA (EC 1.3.1.9, 2.3.1.86), no gene assigned.
- H+ + Myristoyl-ACP + Malonyl-acyl-carrierprotein- -> CO2 + 3-oxohexadecanoyl-acp + ACP in the cytosol. Tetradecanoyl-[acyl-carrier protein]:malonyl-[acyl-carrier-protein] (EC 2.3.1.41, 2.3.1.85, 2.3.1.86, 2.3.1.179, 2.3.1.180), no gene assigned.
- NADPH + H+ + 3-oxohexadecanoyl-acp -> NADP + R-3-hydroxypalmitoyl-acyl-carrierprotein- in the cytosol. (3R)-3-Hydroxypalmitoyl-[acyl-carrier-protein]:NADP+ oxidoreductase (EC 1.1.1.100, 2.3.1.85, 2.3.1.86), no gene assigned.
- R-3-hydroxypalmitoyl-acyl-carrierprotein- <-> H2O + (2E)-Hexadecenoyl-[acp] in the cytosol. (3R)-3-Hydroxypalmitoyl-[acyl-carrier-protein] hydro-lyase (EC 2.3.1.85, 2.3.1.86, 4.2.1.61), no gene assigned.
- NADH + H+ + (2E)-Hexadecenoyl-[acp] -> NAD + hexadecanoyl-acp in the cytosol. Hexadecanoyl-[acyl-carrier protein]:malonyl-CoA (EC 1.3.1.9, 2.3.1.86), no gene assigned.
- NADPH + H+ + (2E)-Hexadecenoyl-[acp] -> NADP + hexadecanoyl-acp in the cytosol. Hexadecanoyl-[acyl-carrier protein:malonyl-CoA (EC 1.3.1.10, 2.3.1.85), no gene assigned.
- NADPH + H+ + (2E)-Tetradecenoyl-[acp] -> NADP + Myristoyl-ACP in the cytosol. Tetradecanoyl-[acyl-carrier protein]:malonyl-CoA (EC 1.3.1.10, 2.3.1.85), no gene assigned.
- NADPH + H+ + (2E)-Dodecenoyl-[acp] -> NADP + Dodecanoyl-ACP in the cytosol. Dodecanoyl-[acyl-carrier protein]: malonyl-CoA (EC 1.3.1.10, 2.3.1.85), no gene assigned.
- NADPH + H+ + (2E)-Decenoyl-[acp] -> NADP + Decanoyl-ACP in the cytosol. Decanoyl-[acyl-carrier protein]:malonyl-CoA (EC 1.3.1.10, 2.3.1.85), no gene assigned.
- H+ + Butyryl-ACP + Malonyl-acyl-carrierprotein- -> CO2 + 3-Oxohexanoyl-[acp] + ACP in the cytosol. butyryl-[acyl-carrier protein]:malonyl-[acyl-carrier-protein] (EC 2.3.1.41, 2.3.1.85, 2.3.1.86, 2.3.1.179, 2.3.1.180), no gene assigned.
- NADPH + H+ + 3-Oxohexanoyl-[acp] -> NADP + D-3-Hydroxyhexanoyl-[acp] in the cytosol. (3R)-3-Hydroxyhexanoyl-[acyl-carrier-protein]:NADP+ oxidoreductase (EC 1.1.1.100, 2.3.1.85, 2.3.1.86), no gene assigned.
- D-3-Hydroxyhexanoyl-[acp] <-> H2O + (2E)-Hexenoyl-[acp] in the cytosol. (3R)-3-Hydroxybutanoyl-[acyl-carrier-protein] hydro-lyase (EC 2.3.1.85, 2.3.1.86, 4.2.1.58), no gene assigned.
- NADH + H+ + (2E)-Hexenoyl-[acp] -> NAD + Hexanoyl-ACP in the cytosol. Hexanoyl-[acyl-carrier protein]:malonyl-CoA (EC 1.3.1.9, 2.3.1.86), no gene assigned.
- H+ + Hexanoyl-ACP + Malonyl-acyl-carrierprotein- -> CO2 + 3-oxooctanoyl-acp + ACP in the cytosol. hexanoyl-[acyl-carrier protein]:malonyl-[acyl-carrier-protein] (EC 2.3.1.41, 2.3.1.85, 2.3.1.86, 2.3.1.179, 2.3.1.180), no gene assigned.
- NADPH + H+ + 3-oxooctanoyl-acp -> NADP + (R)-3-Hydroxyoctanoyl-[acyl-carrier protein] in the cytosol. (3R)-3-Hydroxyoctanoyl-[acyl-carrier-protein]:NADP+ oxidoreductase (EC 1.1.1.100, 2.3.1.85, 2.3.1.86), no gene assigned.
- (R)-3-Hydroxyoctanoyl-[acyl-carrier protein] <-> H2O + (2E)-Octenoyl-[acp] in the cytosol. (3R)-3-Hydroxybutanoyl-[acyl-carrier-protein] hydro-lyase (EC 2.3.1.85, 2.3.1.86, 4.2.1.58, 4.2.1.59, 4.2.1.61), no gene assigned.
- NADH + H+ + (2E)-Octenoyl-[acp] -> NAD + Octanoyl-ACP in the cytosol. Octanoyl-[acyl-carrier protein]:malonyl-CoA (EC 1.3.1.9, 2.3.1.86), no gene assigned.
- NADPH + H+ + (2E)-Octenoyl-[acp] -> NADP + Octanoyl-ACP in the cytosol. Octanoyl-[acyl-carrier protein]:malonyl-CoA (EC 1.3.1.10, 2.3.1.85), no gene assigned.
- NADPH + H+ + (2E)-Hexenoyl-[acp] -> NADP + Hexanoyl-ACP in the cytosol. Hexanoyl-[acyl-carrier protein]:oxoacyl- and enoyl-reducing and (EC 1.3.1.10, 2.3.1.85), no gene assigned.
- H+ + Malonyl-acyl-carrierprotein- + Acetyl-ACP -> CO2 + Acetoacetyl-ACP + ACP in the cytosol. Acyl-[acyl-carrier-protein]:malonyl-[acyl-carrier-protein] (EC 2.3.1.41, 2.3.1.85, 2.3.1.86, 2.3.1.179, 2.3.1.180), no gene assigned.
- NADP + (R)-3-Hydroxybutanoyl-[acyl-carrier protein] <-> NADPH + H+ + Acetoacetyl-ACP in the cytosol. (3R)-3-Hydroxybutanoyl-[acyl-carrier protein]:NADP+ oxidoreductase (EC 1.1.1.100, 2.3.1.85, 2.3.1.86), no gene assigned.
- ATP + CoA + H+ + Palmitate -> PPi + AMP + Palmitoyl-CoA in the cytosol. Palmitate:CoA ligase (AMP-forming) (EC 6.2.1.3), no gene assigned.
- (R)-3-Hydroxybutanoyl-[acyl-carrier protein] <-> H2O + But-2-enoyl-[acyl-carrier protein] in the cytosol. (3R)-3-Hydroxybutanoyl-[acyl-carrier-protein] hydro-lyase (EC 4.2.1.58), no gene assigned.
- NADH + H+ + But-2-enoyl-[acyl-carrier protein] -> NAD + Butyryl-ACP in the cytosol. Butyryl-[acyl-carrier protein]:malonyl-CoA (EC 1.3.1.9, 2.3.1.86), no gene assigned.
- NADPH + H+ + But-2-enoyl-[acyl-carrier protein] -> NADP + Butyryl-ACP in the cytosol. Butyryl-[acyl-carrier protein]:malonyl-CoA (EC 1.3.1.10), no gene assigned.
- NADPH + H+ + 3-Oxostearoyl-[acp] -> NADP + 3-Hydroxystearoyl-[acp] in the cytosol. 3oxoacyl-acp reductase (c18:0) (EC 1.1.1.100), no gene assigned.
- H2O + (2E)-Octadecenoyl-[acp] -> 3-Hydroxystearoyl-[acp] in the cytosol. 3hydroxyacyl-acp dehydratase (c18:0) (EC 4.2.1.-), no gene assigned.
- NADH + H+ + (2E)-Octadecenoyl-[acp] -> NAD + Stearoyl-[acyl-carrier protein] in the cytosol. rxn07579 (EC 1.3.1.-), no gene assigned.